Path2Models BMID000000140217: alpha-Linolenic acid metabolism
Organism: Janthinobacterium sp. (strain Marseille)
10 reactions and 9 genes.
The model assigns no subsystems; reactions are grouped by the KEGG pathway of their KEGG reaction, so a group may be only a fragment of its pathway. Arrows are two-way because the pipeline did not curate directions.

1. R07899 (MNXR17658_i), EC 2.3.1.16
   CoA + OPC4-3-ketoacyl-CoA ⇌ acetyl-CoA(4-) + jasmonoyl-CoA  (intracellular)
   Genes: mma_3089 or MetaCyc_GJ8U_3134_MONOMER

2. R07902 (MNXR60559_i), EC 3.1.2.20, 3.2.1.-
   H2O + jasmonoyl-CoA ⇌ H(+) + CoA + (+)-7-iso-jasmonate  (intracellular)
   Genes: MetaCyc_GJ8U_698_MONOMER or MetaCyc_GJ8U_1574_MONOMER or MetaCyc_GJ8U_3735_MONOMER

3. R07895 (MNXR17654_i), EC 2.3.1.16
   CoA + OPC6-3-ketoacyl-CoA ⇌ acetyl-CoA(4-) + OPC4-CoA  (intracellular)
   Genes: mma_3089 or MetaCyc_GJ8U_3134_MONOMER

4. R07891 (MNXR17650_i), EC 2.3.1.16
   CoA + OPC8-3-ketoacyl-CoA ⇌ acetyl-CoA(4-) + OPC6-CoA  (intracellular)
   Genes: mma_3089 or MetaCyc_GJ8U_3134_MONOMER

5. R07897 (MNXR17656_i), EC 4.2.1.17, 4.2.1.74
   H2O + OPC4-trans-2-enoyl-CoA ⇌ OPC4-3-hydroxyacyl-CoA  (intracellular)
   Genes: MetaCyc_GJ8U_241_MONOMER or MetaCyc_GJ8U_1412_MONOMER or MetaCyc_GJ8U_3408_MONOMER

6. R07898 (MNXR17657_i), EC 1.1.1.211, 1.1.1.35
   H(+) + NADH(2-) + OPC4-3-ketoacyl-CoA ⇌ OPC4-3-hydroxyacyl-CoA + NAD(+)  (intracellular)
   Genes: MetaCyc_GJ8U_3135_MONOMER

7. R07894 (MNXR17653_i), EC 1.1.1.211, 1.1.1.35
   H(+) + NADH(2-) + OPC6-3-ketoacyl-CoA ⇌ OPC6-3-hydroxyacyl-CoA + NAD(+)  (intracellular)
   Genes: MetaCyc_GJ8U_3135_MONOMER

8. R07893 (MNXR17652_i), EC 4.2.1.17, 4.2.1.74
   H2O + OPC6-trans-2-enoyl-CoA ⇌ OPC6-3-hydroxyacyl-CoA  (intracellular)
   Genes: MetaCyc_GJ8U_241_MONOMER or MetaCyc_GJ8U_1412_MONOMER or MetaCyc_GJ8U_3408_MONOMER

9. R07890 (MNXR17649_i), EC 1.1.1.211, 1.1.1.35
   H(+) + NADH(2-) + OPC8-3-ketoacyl-CoA ⇌ OPC8-3-hydroxyacyl-CoA + NAD(+)  (intracellular)
   Genes: MetaCyc_GJ8U_3135_MONOMER

10. R07889 (MNXR17648_i), EC 4.2.1.17, 4.2.1.74
   H2O + OPC8-trans-2-enoyl-CoA ⇌ OPC8-3-hydroxyacyl-CoA  (intracellular)
   Genes: MetaCyc_GJ8U_241_MONOMER or MetaCyc_GJ8U_1412_MONOMER or MetaCyc_GJ8U_3408_MONOMER